Carbon fixation in photosynthetic organisms in Lacticaseibacillus paracasei subsp. paracasei Lpp7
Subsystem of Lactobacillus paracasei subsp. paracasei Lpp7 (Tjmoutinho/Lactobacillus), a genome-scale metabolic model of Lacticaseibacillus paracasei subsp. paracasei Lpp7. It holds 3 reactions and 3 genes.
The model file names no subsystems; reactions are grouped by the subsystem or pathway that their identifiers have in BiGG, VMH, KEGG or MetaCyc, so a group may be only a fragment of its pathway.

- Sedoheptulose 1,7-bisphosphate <=> Glycerone-phosphate + D-Erythrose4-phosphate in the cytosol. Sedoheptulose 1,7-bisphosphate D-glyceraldehyde-3-phosphate-lyase (EC 4.1.2.-, 4.1.2.13), encoded by 1256200_._3_._peg_._238.
- H2O + Sedoheptulose 1,7-bisphosphate => Phosphate + Sedoheptulose7-phosphate in the cytosol. Sedoheptulose 1,7-bisphosphate 1-phosphohydrolase (EC 3.1.3.11, 3.1.3.37), encoded by 1256200_._3_._peg_._2752.
- Phosphate + D-fructose-6-phosphate => H2O + Acetylphosphate + D-Erythrose4-phosphate in the cytosol. D-fructose-6-phosphate D-erythrose-4-phosphate-lyase (adding phosphate; acetyl-phosphate-forming) (EC 4.1.2.22), encoded by 1256200_._3_._peg_._2001.